Cyclic nucleotide metabolism in Saccharomyces cerevisiae S288C
Subsystem of The Consensus Genome-Scale Metabolic Model of Yeast (saranicolesousa/S4WC), a genome-scale metabolic model of Saccharomyces cerevisiae S288C. It holds 3 reactions and 1 gene.

reaction | equation | compartment | EC | gene rule | PMID
r_0155: ADP-ribose 2,3-cyclic phosphodiesterase | 2',3'-cyclic AMP + H2O → adenosine 2'-phosphate + H+ | cytoplasm | 3.1.4.37 | CPD1 | 10734185
r_4372: cyclic phosphodiesterase | H2O + 2',3'-cyclic UMP → H+ + uridine 2'-phosphate | cytoplasm | 3.1.4.37 | CPD1 | -
r_4388: cyclic phosphodiesterase | H2O + 2',3'-cyclic CMP → H+ + cytidine 2'-phosphate | cytoplasm | 3.1.4.37 | CPD1 | -